One subsystem of model_iCHO2291 (LewisLabUCSD/iCHO3K), a genome-scale metabolic model of an organism or community that the file does not name: 39 reactions and 34 genes.

1. Aminoacetone:oxygen oxidoreductase(deaminating)(flavin-containing), EC 1.4.3.4
   O2 + H2O + ammonioacetone → Ammonium + Hydrogen peroxide + methylglyoxal  (cytosol)
   Genes: (100762926) or (100762635) or (100759648) or (100760815)

2. Aldose reductase, EC 1.1.1.2
   H2O + NADP(-3) + methylglyoxal → 2 H+ + NADPH(-4) + pyruvate  (cytosol)
   Genes: 100751272

3. Betaine-aldehyde dehydrogenase (NADP), EC 1.2.1.8
   H2O + NADP(-3) + betaine aldehyde ⇌ 2 H+ + NADPH(-4) + glycine betaine  (cytosol)
   Genes: 100756509

4. p-cumic alcohol:NAD+ oxidoreductase Glycine, serine and threonine metabolism EC:1.2.1.8
   H2O + NAD(1-) + betaine aldehyde ⇌ 2 H+ + NADH(2-) + glycine betaine  (cytosol)
   Genes: (100756509) or (100758951)

5. betaine-homocysteine S-methyltransferase, EC 2.1.1.5
   L-homocysteine + glycine betaine → L-methionine + N,N-dimethylglycine  (cytosol)
   Genes: (100754773) or (100754488)

6. choline dehydrogenase (FAD acceptor), mitochondrial, EC 1.1.99.1
   FAD + Choline → FADH2 + betaine aldehyde  (mitochondrion)
   Genes: 100772204

7. betaine-aldehyde dehydrogenase, mitochondrial, EC 1.2.1.8
   H2O + NAD(1-) + betaine aldehyde → 2 H+ + NADH(2-) + glycine betaine  (mitochondrion)
   Genes: 100756509

8. dihydrolipoamide dehydrogenase, EC 1.8.1.4
   NAD(1-) + dihydrolipoamide ⇌ H+ + NADH(2-) + lipoamide  (mitochondrion)
   Genes: (100689437) or (100774281)

9. glycine-cleavage complex (lipoamide), mitochondrial, EC 1.4.4.2
   H+ + Glycine + lipoamide ⇌ CO2 + S-aminomethyldihydrolipoamide  (mitochondrion)
   Genes: (100762555) and ((100765652 or 100756550))

10. glycine-cleavage system (lipoamide) irreversible, mitochondrial, EC 2.1.2.10
   5,6,7,8-Tetrahydrofolate + S-aminomethyldihydrolipoamide → Ammonium + 5,10-Methylenetetrahydrofolate + dihydrolipoamide  (mitochondrion)
   Genes: (100763091) and ((100765652 or 100756550))

11. glycine hydroxymethyltransferase, reversible, mitochondrial, EC 2.1.2.1
   5,6,7,8-Tetrahydrofolate + L-serine ⇌ H2O + Glycine + 5,10-Methylenetetrahydrofolate  (mitochondrion)
   Genes: 100754714

12. 5-aminolevulinate synthase, EC 2.3.1.37
   H+ + Glycine + Succinyl-CoA → CoA + 5-Amino-4-oxopentanoate + CO2  (mitochondrion)
   Genes: (100753315) or (100752849) or (100766370)

13. glycine-cleavage complex (lipoylprotein), mitochondrial, EC 1.4.4.2
   H+ + Glycine + Lipoylprotein ⇌ CO2 + S-Aminomethyldihydrolipoylprotein  (mitochondrion)
   Genes: (100762555) and ((100765652 or 100756550))

14. glycine-cleavage complex (lipoylprotein) irreversible, mitochondrial, EC 2.1.2.10
   5,6,7,8-Tetrahydrofolate + S-Aminomethyldihydrolipoylprotein → Ammonium + 5,10-Methylenetetrahydrofolate + Dihydrolipolprotein  (mitochondrion)
   Genes: (100763091) and ((100765652 or 100756550))

15. glycine-cleavage complex (lipoylprotein), mitochondrial, EC 1.8.1.4
   NAD(1-) + Dihydrolipolprotein ⇌ H+ + NADH(2-) + Lipoylprotein  (mitochondrion)
   Genes: (100689437) or (100774281)

16. glycine C-acetyltransferase, EC 2.3.1.29
   Acetyl-CoA + Glycine ⇌ L-2-amino-3-oxobutanoic acid + CoA  (mitochondrion)
   Genes: 100752849

17. L-2-amino-3-oxobutanoate decarboxylation, mitochondrial (spontaneous), EC 1.1.1.381
   H+ + L-2-amino-3-oxobutanoic acid → ammonioacetone + CO2  (mitochondrion)

18. glycine N-acyltransferase, EC 2.3.1.71
   Glycine + Isovaleryl-CoA ⇌ H+ + CoA + isovalerylglycine  (mitochondrion)
   Genes: 100774725

19. glycine N-acyltransferase, EC 2.3.1.71
   Glycine + 2-methylbutanoyl-CoA(4-) ⇌ H+ + CoA + 2-methylbutyrylglycine  (mitochondrion)
   Genes: 100774725

20. glycine N-acyltransferase, EC 2.3.1.71
   Glycine + isobutyryl-CoA(4-) ⇌ H+ + CoA + isobutyrylglycine  (mitochondrion)
   Genes: 100774725

21. dimethylglycine dehydrogenase, mitochondrial, EC 1.5.8.4
   H2O + FAD + N,N-dimethylglycine → FADH2 + Sarcosine + formaldehyde  (mitochondrion)
   Genes: 100759503

22. Homoserine deaminase, EC 4.4.1.1
   L-homoserine → Ammonium + 2-Oxobutanoate  (cytosol)

23. 2-Oxobutanoate dehydrogenase, cytosolic, EC 1.2.7.1
   NAD(1-) + 2-Oxobutanoate + CoA → NADH(2-) + CO2 + Propanoyl-CoA  (cytosol)

24. phosphoglycerate dehydrogenase, EC 1.1.1.95
   NAD(1-) + 3-Phospho-D-glycerate → H+ + NADH(2-) + 3-phosphonatooxypyruvate(3-)  (cytosol)
   Genes: 100774394

25. phosphoserine transaminase, EC 2.6.1.52
   L-glutamate(1-) + 3-phosphonatooxypyruvate(3-) → 2-Oxoglutarate + O-Phospho-L-serine  (cytosol)
   Genes: 100760751

26. phosphoserine phosphatase (L-serine), EC 3.1.3.3
   H2O + O-Phospho-L-serine → phosphate + L-serine  (cytosol)
   Genes: 100755202

27. glycine hydroxymethyltransferase, reversible, EC 2.1.2.1
   5,6,7,8-Tetrahydrofolate + L-serine ⇌ H2O + Glycine + 5,10-Methylenetetrahydrofolate  (cytosol)
   Genes: 100773080

28. glycine N-methyltransferase, EC 2.1.1.20
   S-Adenosyl-L-methionine + Glycine → H+ + S-Adenosyl-L-homocysteine + Sarcosine  (cytosol)
   Genes: 100769585

29. L-Serine hydro-lyase, EC 4.3.1.17
   L-serine → H2O + 2-aminoacrylic acid  (cytosol)
   Genes: (100769224) or (100768948)

30. 2-Aminoacrylate hydrolysis, EC 4.3.1.17
   H2O + 2-aminoacrylic acid → Ammonium + pyruvate  (cytosol)
   Genes: (100769224) or (100768948)

31. serine racemase, EC 5.1.1.18
   L-serine ⇌ D-serine  (cytosol)
   Genes: 100765356

32. serine-pyruvate aminotransferase, EC 2.6.1.51
   pyruvate + L-serine → L-alanine + 3-hydroxypyruvate  (mitochondrion)
   Genes: 100771278

33. sarcosine oxidase, peroxisomal, EC 1.5.3.1
   O2 + H2O + Sarcosine → Glycine + Hydrogen peroxide + formaldehyde  (peroxisome)
   Genes: 100765858

34. glycine oxidase, perixosomal, EC 1.4.3.19
   O2 + H2O + Glycine → Glyoxylate; oxoethanoate + Hydrogen peroxide + Ammonium  (peroxisome)

35. serine-pyruvate aminotransferase, peroxisomal, EC 2.6.1.51
   pyruvate + L-serine ⇌ L-alanine + 3-hydroxypyruvate  (peroxisome)
   Genes: 100771278

36. L-threonine 3-dehydrogenase, mitochondrial, EC 1.1.1.103
   NAD(1-) + L-threonine → H+ + L-2-amino-3-oxobutanoic acid + NADH(2-)  (mitochondrion)
   Genes: 100759874

37. THR3D, EC 1.1.1.103
   NAD(1-) + L-threonine → H+ + L-2-amino-3-oxobutanoic acid + NADH(2-)  (cytosol)

38. L-threonine aldolase, EC 4.1.2.5
   L-threonine → Glycine + acetaldehyde  (cytosol)
   Genes: 100769555

39. L-threonine deaminase, EC 4.3.1.19
   L-threonine → Ammonium + 2-Oxobutanoate  (cytosol)
   Genes: (100769224) or (100768948)

Genes: 100769224, 100768948, 100762926, 100762635, 100759648, 100760815, 100753315, 100752849, 100766370, 100751272, 100756509, 100758951, 100754773, 100754488, 100772204, 100759503, 100762555, 100765652, 100756550, 100763091, 100689437, 100774281, 100773080, 100754714, 100769585, 100774394, 100760751, 100755202, 100771278, 100774725, 100765858, 100765356, 100759874, 100769555

Subsystem: GLYCINE, SERINE AND THREONINE METABOLISM